A KEGG organism pathway
Organism: Chlamydia psittaci GR9 (Prokaryotes > Bacteria > Chlamydiota > Chlamydia)
Genes are placed on KEGG's reference pathway by orthology. The organism may not use every step.

Reaction sequence 1:
1) L-Glutamate => L-Glutamyl-tRNA(Glu). tRNA(Glu) + L-Glutamate + ATP <=> L-Glutamyl-tRNA(Glu) + Diphosphate + AMP (R05578, EC 6.1.1.17). Catalysed by glutamyl-tRNA synthetase: gltX (B598_0206).
2) L-Glutamyl-tRNA(Glu) => (S)-4-Amino-5-oxopentanoate. L-Glutamyl-tRNA(Glu) + NADPH + H+ <=> (S)-4-Amino-5-oxopentanoate + tRNA(Glu) + NADP+ (R04109, EC 1.2.1.70). Catalysed by glutamyl-tRNA reductase: B598_0035.
3) (S)-4-Amino-5-oxopentanoate => 5-Aminolevulinate. 5-Aminolevulinate <=> (S)-4-Amino-5-oxopentanoate (R02272, EC 5.4.3.8). Catalysed by glutamate-1-semialdehyde 2,1-aminomutase: B598_0676.
4) 5-Aminolevulinate => Porphobilinogen. 2 5-Aminolevulinate <=> Porphobilinogen + 2 H2O (R00036, EC 4.2.1.24). Catalysed by porphobilinogen synthase: hemB (B598_0001).
5) Porphobilinogen => Hydroxymethylbilane. 4 Porphobilinogen + H2O <=> Hydroxymethylbilane + 4 Ammonia (R00084, EC 2.5.1.61). Catalysed by hydroxymethylbilane synthase: B598_0372.
6) Hydroxymethylbilane => Uroporphyrinogen III. Hydroxymethylbilane <=> Uroporphyrinogen III + H2O (R03165, EC 4.2.1.75). Catalysed by uroporphyrinogen-III synthase: B598_0253.
7) Uroporphyrinogen III => Coproporphyrinogen III. Uroporphyrinogen III <=> Coproporphyrinogen III + 4 CO2 (R03197, EC 4.1.1.37). Catalysed by uroporphyrinogen decarboxylase: B598_0934.
8) Coproporphyrinogen III => Protoporphyrinogen IX. Coproporphyrinogen III + 2 S-Adenosyl-L-methionine <=> Protoporphyrinogen IX + 2 CO2 + 2 L-Methionine + 2 5'-Deoxyadenosine (R06895, EC 1.3.98.3). Catalysed by oxygen-independent coproporphyrinogen III oxidase: hemN (B598_0935).
9) Protoporphyrinogen IX => Protoporphyrin. Protoporphyrinogen IX + 3 Oxygen <=> Protoporphyrin + 3 Hydrogen peroxide (R03222, EC 1.3.3.4). Catalysed by protoporphyrinogen/coproporphyrinogen III oxidase: hemG (B598_0936).
10) Protoporphyrin => Heme. Protoporphyrin + Fe2+ <=> Heme + 2 H+ (R00310, EC 4.98.1.1). Catalysed by protoporphyrin/coproporphyrin ferrochelatase: hemH (B598_0156).

Reaction sequence 2 (genes listed for only part of it):
1) L-Glutamyl-tRNA(Glu) => (S)-4-Amino-5-oxopentanoate. Reaction R04109 (B598_0035), as in step 2 of reaction sequence 1.
2) (S)-4-Amino-5-oxopentanoate => 5-Aminolevulinate. Reaction R02272 (B598_0676), as in step 3 of reaction sequence 1.
3) 5-Aminolevulinate => Porphobilinogen. Reaction R00036 (hemB), as in step 4 of reaction sequence 1.
4) Porphobilinogen => Hydroxymethylbilane. Reaction R00084 (B598_0372), as in step 5 of reaction sequence 1.
5) Hydroxymethylbilane => Uroporphyrinogen III. Reaction R03165 (B598_0253), as in step 6 of reaction sequence 1.
6) Uroporphyrinogen III => Coproporphyrinogen III. Reaction R03197 (B598_0934), as in step 7 of reaction sequence 1.
7) Coproporphyrinogen III => Coproporphyrin III. Coproporphyrinogen III + 3 Oxygen <=> Coproporphyrin III + 3 Hydrogen peroxide (R04178, EC 1.3.3.15). Catalysed by protoporphyrinogen/coproporphyrinogen III oxidase: hemG.
8) Coproporphyrin III => Fe-coproporphyrin III. Fe-coproporphyrin III + 2 H+ <=> Coproporphyrin III + Fe2+ (R11329, EC 4.99.1.9). Catalysed by protoporphyrin/coproporphyrin ferrochelatase: hemH.
9) Fe-coproporphyrin III => Heme. Reaction R11522. No gene is listed for this step.

Further reactions:
- Uroporphyrinogen I => Coproporphyrinogen I. Uroporphyrinogen I <=> Coproporphyrinogen I + 4 CO2 (R04972, EC 4.1.1.37). Catalysed by uroporphyrinogen decarboxylase: B598_0934.

Name of this pathway: Porphyrin metabolism - Chlamydia psittaci GR9
KEGG pathway cpsg00860
Class: Metabolism > Metabolism of cofactors and vitamins

Modules complete in this genome:
- Heme biosynthesis, plants and bacteria, glutamate => heme (M00121)
